Gut microbiome atlas model msp_0385: Nitrogen metabolism
Organism: [Ruminococcaceae] bacterium D16 / Clostridiales bacterium Choco116 (metagenomic species pangenome msp_0385)
8 reactions.
The model file names no subsystems; reactions are grouped by the subsystem or pathway that their identifiers have in BiGG, VMH, KEGG or MetaCyc, so a group may be only a fragment of its pathway.

reaction | equation | compartment | EC | gene rule | PMID
Carbonic acid hydro-lyase | H+ + H2CO3 <-> H2O + CO2 | cytosol | 4.2.1.1 | - | -
Ammonia:(acceptor) oxidoreductase | NADH + 2 H+ + Hydroxylamine -> H2O + NAD + NH3 | cytosol | 1.7.1.10, 1.7.99.1 | - | -
Nitrile aminohydrolase | 2 H2O + R-CN <-> NH3 + Carboxylic acid | cytosol | 3.5.5.1, 3.5.5.2, 3.5.5.5, 3.5.5.7 | - | -
ATP:carbamate phosphotransferase | ADP + Carbamoylphosphate -> ATP + H+ + Carbamate | cytosol | 2.7.2.2 | - | -
ammonium-hydroxide:NADP+ oxidoreductase | H2O + 3 NAD + NH4OH -> 3 NADH + 3 H+ + Nitrite | cytosol | 1.7.1.4 | - | -
Ferrocytochrome-c:oxygen oxidoreductase | 2 H+ + Nitrite + Cytochrome c2+ -> H2O + Cytochrome c3+ + NO | cytosol | 1.7.2.1 | - | -
ammonia:ferricytochrome-c oxidoreductase | 2 H2O + NH3 + 6 Cytochrome c3+ -> 8 H+ + Nitrite + 6 Cytochrome c2+ | cytosol | 1.7.2.2 | - | -
ethylnitronate:oxygen 2-oxidoreductase (nitrite-forming) | O2 + FMNH2 + Ethylnitronate -> H2O + FMN + Acetaldehyde + Nitrite | cytosol | 1.13.12.16 | - | -